Fatty acid elongation in Lacticaseibacillus paracasei NRIC 1917
Subsystem of Lactobacillus paracasei NRIC 1917 (Tjmoutinho/Lactobacillus), a genome-scale metabolic model of Lacticaseibacillus paracasei NRIC 1917. It holds 6 reactions and 1 gene.
The model file names no subsystems; reactions are grouped by the subsystem or pathway that their identifiers have in BiGG, VMH, KEGG or MetaCyc, so a group may be only a fragment of its pathway.

1. Hexanoyl-CoA:acetyl-CoA C-acyltransferase (rxn03248_c), EC 2.3.1.16
   Acetyl-CoA + Hexanoyl-CoA <-> CoA + 3-Oxooctanoyl-CoA  (cytosol)
   Genes: 1435039_._3_._peg_._2166

2. Octanoyl-CoA:acetyl-CoA C-acyltransferase (rxn02680_c), EC 2.3.1.16
   Acetyl-CoA + Octanoyl-CoA <-> CoA + 3-Oxodecanoyl-CoA  (cytosol)
   Genes: 1435039_._3_._peg_._2166

3. myristoyl-CoA:acetylCoA C-myristoyltransferase (rxn02804_c), EC 2.3.1.155, 2.3.1.16
   Acetyl-CoA + Myristoyl-CoA <-> CoA + 3-Oxopalmitoyl-CoA  (cytosol)
   Genes: 1435039_._3_._peg_._2166

4. Decanoyl-CoA:acetyl-CoA C-acyltransferase (rxn03243_c), EC 2.3.1.16
   Acetyl-CoA + Decanoyl-CoA <-> CoA + 3-Oxododecanoyl-CoA  (cytosol)
   Genes: 1435039_._3_._peg_._2166

5. butanoyl-CoA:acetyl-CoA C-butanoyltransferase (rxn00874_c), EC 2.3.1.16, 2.3.1.9
   Acetyl-CoA + Butyryl-CoA <-> CoA + 3-Oxohexanoyl-CoA  (cytosol)
   Genes: 1435039_._3_._peg_._2166 or 1435039_._3_._peg_._2166

6. Lauroyl-CoA:acetyl-CoA C-acyltransferase (rxn06510_c), EC 2.3.1.16
   Acetyl-CoA + Lauroyl-CoA <-> CoA + 3-Oxotetradecanoyl-CoA  (cytosol)
   Genes: 1435039_._3_._peg_._2166